Homologous recombination - Candidatus Carsonella ruddii CS
KEGG pathway crc03440
Organism: Candidatus Carsonella ruddii CS (Prokaryotes > Bacteria > other Gammaproteobacteria > Carsonella)
Derived from the reference map by orthology, which does not show that the pathway is active here.
Class: Genetic Information Processing > Replication and repair

Genes:
* dnaB (A33Y_070): putative replicative DNA helicase [K02314; EC 5.6.2.3]
* dnaE (A33Y_022): DNA polymerase III alpha subunit [K02337; EC 2.7.7.7]
* dnaQ (A33Y_0115): DNA polymerase III epsilon subunit [K02342; EC 2.7.7.7]
* recA (A33Y_0143): recombination protein RecA [K03553]
